One carbon pool by folate in Chlamydia psittaci
Subsystem of 83554.74 (emmamglass/PATHGENN), a genome-scale metabolic model of Chlamydia psittaci. It holds 10 reactions and 5 genes.
The model file names no subsystems; reactions are grouped by the subsystem or pathway that their identifiers have in BiGG, VMH, KEGG or MetaCyc, so a group may be only a fragment of its pathway.
The model names genes by KEGG entries, such as chp:CPSIT_0103. These are probably homologs, not this organism's own genes.

reaction | equation | compartment | EC | gene rule | PMID
rxn30128_c: 10-Formyltetrahydrofolate:L-methionyl-tRNA N-formyltransferase | 10-Formyltetrahydrofolate + L-Methionyl-tRNA ⇌ Tetrahydrofolate + N-Formylmethionyl-tRNA + H+ | cytosol | 2.1.2.9 | chp:CPSIT_0103 or thep:DYI95_004580 | -
rxn12649_c: 5,6,7,8-Tetrahydrofolate:Nadp+ Oxidoreductase | Folate + 2 NADPH + 2 H+ ⇌ 2 NADP + Tetrahydrofolate | cytosol | 1.5.1.3 | chb:G5O_1050 | -
rxn30104_c: 5,6,7,8-tetrahydrofolate:NADP+ oxidoreductase | NADP + Tetrahydrofolate ⇌ NADPH + H+ + Dihydrofolate | cytosol | 1.5.1.3 | chb:G5O_1050 | -
rxn01601_c: Dihydrofolate:NAD+ oxidoreductase | NAD + Dihydrofolate ⇌ NADH + H+ + Folate | cytosol | 1.5.1.3 | chb:G5O_1050 | -
rxn14120_c: 5,6,7,8-Tetrahydrofolate:NAD+ oxidoreductase | 2 NAD + Tetrahydrofolate ⇌ 2 NADH + 2 H+ + Folate | cytosol | 1.5.1.3 | chb:G5O_1050 | -
rxn01602_c: Dihydrofolate:NADP+ oxidoreductase | NADP + Dihydrofolate ⇌ NADPH + H+ + Folate | cytosol | 1.5.1.3 | chb:G5O_1050 | -
rxn32434_c: 5,6,7,8-Tetrahydrofolate:NAD+ oxidoreductase | NADH + H+ + Dihydrofolate ⇌ NAD + Tetrahydrofolate | cytosol | 1.5.1.3 | chb:G5O_1050 | -
rxn35246_c: Methenyltetrahydrofolate Cyclohydrolase | H+ + 10-Formyltetrahydrofolate ⇌ 5-10-Methenyltetrahydrofolate + H2O | cytosol | 3.5.4.9 | chp:CPSIT_0487 | -
rxn32777_c: Methylenetetrahydrofolate Dehydrogenase (Nadp+) | NADPH + 5-10-Methenyltetrahydrofolate ⇌ NADP + 5-10-Methylenetetrahydrofolate | cytosol | 1.5.1.5 | chp:CPSIT_0487 | -
rxn32228_c: 5-Formyltetrahydrofolate Cyclo-Ligase | 5-Formyltetrahydrofolate + ATP → ADP + Phosphate + 5-10-Methenyltetrahydrofolate | cytosol | 6.3.3.2 | chp:CPSIT_1054 | -